reductive acetyl coenzyme A pathway I (homoacetogenic bacteria) in Phycisphaera mikurensis
Subsystem of Phycisphaera-mikurensis (paromita98/RECONSTRUCTION-OF-GENOME-SCALE-METABOLIC-MODEL), a genome-scale metabolic model of Phycisphaera mikurensis. It holds 4 reactions and 2 genes.

reaction | equation | compartment | EC | gene rule | PMID
rxn00103_c0: Formate:NADP+ oxidoreductase | NADP + Formate => CO2 + NADPH | cytosol | 1.17.1.10 | NC_017080_1_2404325_2402226 | -
rxn00690_c0: Formate:tetrahydrofolate ligase (ADP-forming) | ATP + Formate + Tetrahydrofolate => ADP + Phosphate + 10-Formyltetrahydrofolate | cytosol | 6.3.4.3 | - | -
rxn01211_c0: 5,10-Methenyltetrahydrofolate 5-hydrolase(decyclizing) | H2O + 5-10-Methenyltetrahydrofolate <=> H+ + 10-Formyltetrahydrofolate | cytosol | 3.5.4.9 | NC_017080_1_1797128_1797946 | -
rxn00907_c0: 5,10-methylenetetrahydrofolate:NADP+ oxidoreductase | NADP + 5-10-Methylenetetrahydrofolate <=> NADPH + 5-10-Methenyltetrahydrofolate | cytosol | 1.5.1.5 | NC_017080_1_1797128_1797946 | -

Genes: NC_017080_1_2404325_2402226, NC_017080_1_1797128_1797946